A KEGG organism pathway
Organism: Azospirillum sp. TSA2s (Prokaryotes > Bacteria > Alphaproteobacteria > Azospirillum)
Projected from a reference pathway through KEGG orthologs, so not all of it need apply to this organism.
Only part of this genome's gene assignments is listed here.

[Reactions]
- D-Fructose 1,6-bisphosphate => D-Fructose 6-phosphate. D-Fructose 1,6-bisphosphate + H2O <=> D-Fructose 6-phosphate + Orthophosphate (R00762, EC 3.1.3.11). Catalysed by fructose-1,6-bisphosphatase II / sedoheptulose-1,7-bisphosphatase: glpX (E6C67_32725).
- D-Fructose 1-phosphate => D-Fructose 1,6-bisphosphate. ATP + D-Fructose 1-phosphate <=> ADP + D-Fructose 1,6-bisphosphate (R13203, EC 2.7.1.56). Catalysed by 1-phosphofructokinase: pfkB (E6C67_16765).
- alpha-D-Glucose <=> D-Fructose (R00878, EC 5.3.1.5). Catalysed by xylose isomerase: xylA (E6C67_04560).
- D-Allose 6-phosphate <=> D-Allulose 6-phosphate (R09030, EC 5.3.1.6). Catalysed by ribose 5-phosphate isomerase B: rpiB (E6C67_32240).
- D-Mannitol 1-phosphate <=> Mannitol. D-Mannitol 1-phosphate + H2O <=> Mannitol + Orthophosphate (R02167, EC 3.1.3.22). Catalysed by mannitol-1-/sugar-/sorbitol-6-phosphatase: E6C67_05960.

This pathway is Fructose and mannose metabolism - Azospirillum sp. TSA2s.
KEGG pathway azp00051
Class: Metabolism > Carbohydrate metabolism
